One subsystem of wProt1 (hongzhonglu/digital_cell_course), a genome-scale metabolic model of Saccharomyces cerevisiae S288C: 778 reactions and 41 genes (part 2 of 8).
The model file names no subsystems; reactions are grouped by the subsystem or pathway that their identifiers have in BiGG, VMH, KEGG or MetaCyc, so a group may be only a fragment of its pathway.

- H+ [mitochondrial membrane] + phosphatidyl-L-serine (1-16:0, 2-18:1) [mitochondrial membrane] + 0.00520833 prot_P39006 [cytoplasm] => CO2 [mitochondrial membrane] + phosphatidylethanolamine (1-16:0, 2-18:1) [mitochondrial membrane]. PS decarboxylase (1-16:0, 2-18:1), mitochondrial membrane (No1), encoded by PSD1.
- H+ [mitochondrial membrane] + phosphatidyl-L-serine (1-16:1, 2-18:1) [mitochondrial membrane] + 0.00520833 prot_P39006 [cytoplasm] => CO2 [mitochondrial membrane] + phosphatidylethanolamine (1-16:1, 2-18:1) [mitochondrial membrane]. PS decarboxylase (1-16:1, 2-18:1), mitochondrial membrane (No1), encoded by PSD1.
- H+ [mitochondrial membrane] + phosphatidyl-L-serine (1-18:0, 2-18:1) [mitochondrial membrane] + 0.00520833 prot_P39006 [cytoplasm] => CO2 [mitochondrial membrane] + phosphatidylethanolamine (1-18:0, 2-18:1) [mitochondrial membrane]. PS decarboxylase (1-18:0, 2-18:1), mitochondrial membrane (No1), encoded by PSD1.
- H+ [mitochondrial membrane] + phosphatidyl-L-serine (1-18:1, 2-18:1) [mitochondrial membrane] + 0.00520833 prot_P39006 [cytoplasm] => CO2 [mitochondrial membrane] + phosphatidylethanolamine (1-18:1, 2-18:1) [mitochondrial membrane]. PS decarboxylase (1-18:1, 2-18:1), mitochondrial membrane (No1), encoded by PSD1.
- phosphatidyl-L-serine (1-16:0, 2-16:1) [Golgi membrane] + H+ [Golgi membrane] + 0.00520833 prot_P53037 [cytoplasm] => CO2 [Golgi membrane] + phosphatidylethanolamine (1-16:0, 2-16:1) [Golgi membrane]. PS decarboxylase (1-16:0, 2-16:1), Golgi membrane (No1), encoded by PSD2.
- H+ [Golgi membrane] + phosphatidyl-L-serine (1-16:1, 2-16:1) [Golgi membrane] + 0.00520833 prot_P53037 [cytoplasm] => CO2 [Golgi membrane] + phosphatidylethanolamine (1-16:1, 2-16:1) [Golgi membrane]. PS decarboxylase (1-16:1, 2-16:1), Golgi membrane (No1), encoded by PSD2.
- H+ [Golgi membrane] + phosphatidyl-L-serine (1-18:0, 2-16:1) [Golgi membrane] + 0.00520833 prot_P53037 [cytoplasm] => CO2 [Golgi membrane] + phosphatidylethanolamine (1-18:0, 2-16:1) [Golgi membrane]. PS decarboxylase (1-18:0, 2-16:1), Golgi membrane (No1), encoded by PSD2.
- H+ [Golgi membrane] + phosphatidyl-L-serine (1-18:1, 2-16:1) [Golgi membrane] + 0.00520833 prot_P53037 [cytoplasm] => CO2 [Golgi membrane] + phosphatidylethanolamine (1-18:1, 2-16:1) [Golgi membrane]. PS decarboxylase (1-18:1, 2-16:1), Golgi membrane (No1), encoded by PSD2.
- H+ [Golgi membrane] + phosphatidyl-L-serine (1-16:0, 2-18:1) [Golgi membrane] + 0.00520833 prot_P53037 [cytoplasm] => CO2 [Golgi membrane] + phosphatidylethanolamine (1-16:0, 2-18:1) [Golgi membrane]. PS decarboxylase (1-16:0, 2-18:1), Golgi membrane (No1), encoded by PSD2.
- H+ [Golgi membrane] + phosphatidyl-L-serine (1-16:1, 2-18:1) [Golgi membrane] + 0.00520833 prot_P53037 [cytoplasm] => CO2 [Golgi membrane] + phosphatidylethanolamine (1-16:1, 2-18:1) [Golgi membrane]. PS decarboxylase (1-16:1, 2-18:1), Golgi membrane (No1), encoded by PSD2.
- H+ [Golgi membrane] + phosphatidyl-L-serine (1-18:0, 2-18:1) [Golgi membrane] + 0.00520833 prot_P53037 [cytoplasm] => CO2 [Golgi membrane] + phosphatidylethanolamine (1-18:0, 2-18:1) [Golgi membrane]. PS decarboxylase (1-18:0, 2-18:1), Golgi membrane (No1), encoded by PSD2.
- H+ [Golgi membrane] + phosphatidyl-L-serine (1-18:1, 2-18:1) [Golgi membrane] + 0.00520833 prot_P53037 [cytoplasm] => CO2 [Golgi membrane] + phosphatidylethanolamine (1-18:1, 2-18:1) [Golgi membrane]. PS decarboxylase (1-18:1, 2-18:1), Golgi membrane (No1), encoded by PSD2.
- phosphatidyl-L-serine (1-16:0, 2-16:1) [vacuolar membrane] + H+ [vacuolar membrane] + 0.00520833 prot_P53037 [cytoplasm] => CO2 [vacuolar membrane] + phosphatidylethanolamine (1-16:0, 2-16:1) [vacuolar membrane]. PS decarboxylase (1-16:0, 2-16:1), vacuolar membrane (No1), encoded by PSD2.
- H+ [vacuolar membrane] + phosphatidyl-L-serine (1-16:1, 2-16:1) [vacuolar membrane] + 0.00520833 prot_P53037 [cytoplasm] => CO2 [vacuolar membrane] + phosphatidylethanolamine (1-16:1, 2-16:1) [vacuolar membrane]. PS decarboxylase (1-16:1, 2-16:1), vacuolar membrane (No1), encoded by PSD2.
- H+ [vacuolar membrane] + phosphatidyl-L-serine (1-18:0, 2-16:1) [vacuolar membrane] + 0.00520833 prot_P53037 [cytoplasm] => CO2 [vacuolar membrane] + phosphatidylethanolamine (1-18:0, 2-16:1) [vacuolar membrane]. PS decarboxylase (1-18:0, 2-16:1), vacuolar membrane (No1), encoded by PSD2.
- H+ [vacuolar membrane] + phosphatidyl-L-serine (1-18:1, 2-16:1) [vacuolar membrane] + 0.00520833 prot_P53037 [cytoplasm] => CO2 [vacuolar membrane] + phosphatidylethanolamine (1-18:1, 2-16:1) [vacuolar membrane]. PS decarboxylase (1-18:1, 2-16:1), vacuolar membrane (No1), encoded by PSD2.
- H+ [vacuolar membrane] + phosphatidyl-L-serine (1-16:0, 2-18:1) [vacuolar membrane] + 0.00520833 prot_P53037 [cytoplasm] => CO2 [vacuolar membrane] + phosphatidylethanolamine (1-16:0, 2-18:1) [vacuolar membrane]. PS decarboxylase (1-16:0, 2-18:1), vacuolar membrane (No1), encoded by PSD2.
- H+ [vacuolar membrane] + phosphatidyl-L-serine (1-16:1, 2-18:1) [vacuolar membrane] + 0.00520833 prot_P53037 [cytoplasm] => CO2 [vacuolar membrane] + phosphatidylethanolamine (1-16:1, 2-18:1) [vacuolar membrane]. PS decarboxylase (1-16:1, 2-18:1), vacuolar membrane (No1), encoded by PSD2.
- H+ [vacuolar membrane] + phosphatidyl-L-serine (1-18:0, 2-18:1) [vacuolar membrane] + 0.00520833 prot_P53037 [cytoplasm] => CO2 [vacuolar membrane] + phosphatidylethanolamine (1-18:0, 2-18:1) [vacuolar membrane]. PS decarboxylase (1-18:0, 2-18:1), vacuolar membrane (No1), encoded by PSD2.
- H+ [vacuolar membrane] + phosphatidyl-L-serine (1-18:1, 2-18:1) [vacuolar membrane] + 0.00520833 prot_P53037 [cytoplasm] => CO2 [vacuolar membrane] + phosphatidylethanolamine (1-18:1, 2-18:1) [vacuolar membrane]. PS decarboxylase (1-18:1, 2-18:1), vacuolar membrane (No1), encoded by PSD2.
- S-adenosyl-L-methionine [endoplasmic reticulum membrane] + phosphatidyl-N-methylethanolamine (1-16:0, 2-16:1) [endoplasmic reticulum membrane] + 9.7012e-06 prot_P05375 [cytoplasm] => H+ [endoplasmic reticulum membrane] + S-adenosyl-L-homocysteine [endoplasmic reticulum membrane] + phosphatidyl-N,N-dimethylethanolamine (1-16:0, 2-16:1) [endoplasmic reticulum membrane]. phosphatidyl-N-methylethanolamine methyltransferase (1-16:0, 2-16:1), ER membrane (No1), encoded by OPI3.
- S-adenosyl-L-methionine [endoplasmic reticulum membrane] + phosphatidyl-N,N-dimethylethanolamine (1-16:0, 2-16:1) [endoplasmic reticulum membrane] + 9.7012e-06 prot_P05375 [cytoplasm] => H+ [endoplasmic reticulum membrane] + S-adenosyl-L-homocysteine [endoplasmic reticulum membrane] + phosphatidylcholine (1-16:0, 2-16:1) [endoplasmic reticulum membrane]. phosphatidyl-N,N-dimethylethanolamine methyltransferase (1-16:0, 2-16:1), ER membrane (No1), encoded by OPI3.
- H2O [endoplasmic reticulum membrane] + phosphatidylcholine (1-16:0, 2-16:1) [endoplasmic reticulum membrane] + 2.61684e-07 prot_Q04958 [cytoplasm] => H+ [endoplasmic reticulum membrane] + palmitoleate [endoplasmic reticulum membrane] + 1-acylglycerophosphocholine (16:0) [endoplasmic reticulum membrane]. PC phospholipase B (1-16:0, 2-16:1), ER membrane (No1), encoded by NTE1.
- H2O [endoplasmic reticulum membrane] + 1-acylglycerophosphocholine (16:0) [endoplasmic reticulum membrane] + 2.61684e-07 prot_Q04958 [cytoplasm] => H+ [endoplasmic reticulum membrane] + palmitate [endoplasmic reticulum membrane] + sn-glycero-3-phosphocholine [endoplasmic reticulum membrane]. LPC phospholipase B (16:0), ER membrane (No1), encoded by NTE1.
- S-adenosyl-L-methionine [endoplasmic reticulum membrane] + phosphatidyl-N-methylethanolamine (1-16:1, 2-16:1) [endoplasmic reticulum membrane] + 9.7012e-06 prot_P05375 [cytoplasm] => H+ [endoplasmic reticulum membrane] + S-adenosyl-L-homocysteine [endoplasmic reticulum membrane] + phosphatidyl-N,N-dimethylethanolamine (1-16:1, 2-16:1) [endoplasmic reticulum membrane]. phosphatidyl-N-methylethanolamine methyltransferase (1-16:1, 2-16:1), ER membrane (No1), encoded by OPI3.
- S-adenosyl-L-methionine [endoplasmic reticulum membrane] + phosphatidyl-N,N-dimethylethanolamine (1-16:1, 2-16:1) [endoplasmic reticulum membrane] + 9.7012e-06 prot_P05375 [cytoplasm] => H+ [endoplasmic reticulum membrane] + S-adenosyl-L-homocysteine [endoplasmic reticulum membrane] + phosphatidylcholine (1-16:1, 2-16:1) [endoplasmic reticulum membrane]. phosphatidyl-N,N-dimethylethanolamine methyltransferase (1-16:1, 2-16:1), ER membrane (No1), encoded by OPI3.
- H2O [endoplasmic reticulum membrane] + phosphatidylcholine (1-16:1, 2-16:1) [endoplasmic reticulum membrane] + 2.61684e-07 prot_Q04958 [cytoplasm] => H+ [endoplasmic reticulum membrane] + palmitoleate [endoplasmic reticulum membrane] + 1-acylglycerophosphocholine (16:1) [endoplasmic reticulum membrane]. PC phospholipase B (1-16:1, 2-16:1), ER membrane (No1), encoded by NTE1.
- H2O [endoplasmic reticulum membrane] + 1-acylglycerophosphocholine (16:1) [endoplasmic reticulum membrane] + 2.61684e-07 prot_Q04958 [cytoplasm] => H+ [endoplasmic reticulum membrane] + palmitoleate [endoplasmic reticulum membrane] + sn-glycero-3-phosphocholine [endoplasmic reticulum membrane]. LPC phospholipase B (16:1), ER membrane (No1), encoded by NTE1.
- S-adenosyl-L-methionine [endoplasmic reticulum membrane] + phosphatidyl-N-methylethanolamine (1-18:0, 2-16:1) [endoplasmic reticulum membrane] + 9.7012e-06 prot_P05375 [cytoplasm] => H+ [endoplasmic reticulum membrane] + S-adenosyl-L-homocysteine [endoplasmic reticulum membrane] + phosphatidyl-N,N-dimethylethanolamine (1-18:0, 2-16:1) [endoplasmic reticulum membrane]. phosphatidyl-N-methylethanolamine methyltransferase (1-18:0, 2-16:1), ER membrane (No1), encoded by OPI3.
- S-adenosyl-L-methionine [endoplasmic reticulum membrane] + phosphatidyl-N,N-dimethylethanolamine (1-18:0, 2-16:1) [endoplasmic reticulum membrane] + 9.7012e-06 prot_P05375 [cytoplasm] => H+ [endoplasmic reticulum membrane] + S-adenosyl-L-homocysteine [endoplasmic reticulum membrane] + phosphatidylcholine (1-18:0, 2-16:1) [endoplasmic reticulum membrane]. phosphatidyl-N,N-dimethylethanolamine methyltransferase (1-18:0, 2-16:1), ER membrane (No1), encoded by OPI3.
- H2O [endoplasmic reticulum membrane] + phosphatidylcholine (1-18:0, 2-16:1) [endoplasmic reticulum membrane] + 2.61684e-07 prot_Q04958 [cytoplasm] => H+ [endoplasmic reticulum membrane] + palmitoleate [endoplasmic reticulum membrane] + 1-acylglycerophosphocholine (18:0) [endoplasmic reticulum membrane]. PC phospholipase B (1-18:0, 2-16:1), ER membrane (No1), encoded by NTE1.
- H2O [endoplasmic reticulum membrane] + 1-acylglycerophosphocholine (18:0) [endoplasmic reticulum membrane] + 2.61684e-07 prot_Q04958 [cytoplasm] => H+ [endoplasmic reticulum membrane] + stearate [endoplasmic reticulum membrane] + sn-glycero-3-phosphocholine [endoplasmic reticulum membrane]. LPC phospholipase B (18:0), ER membrane (No1), encoded by NTE1.
- S-adenosyl-L-methionine [endoplasmic reticulum membrane] + phosphatidyl-N-methylethanolamine (1-18:1, 2-16:1) [endoplasmic reticulum membrane] + 9.7012e-06 prot_P05375 [cytoplasm] => H+ [endoplasmic reticulum membrane] + S-adenosyl-L-homocysteine [endoplasmic reticulum membrane] + phosphatidyl-N,N-dimethylethanolamine (1-18:1, 2-16:1) [endoplasmic reticulum membrane]. phosphatidyl-N-methylethanolamine methyltransferase (1-18:1, 2-16:1), ER membrane (No1), encoded by OPI3.
- S-adenosyl-L-methionine [endoplasmic reticulum membrane] + phosphatidyl-N,N-dimethylethanolamine (1-18:1, 2-16:1) [endoplasmic reticulum membrane] + 9.7012e-06 prot_P05375 [cytoplasm] => H+ [endoplasmic reticulum membrane] + S-adenosyl-L-homocysteine [endoplasmic reticulum membrane] + phosphatidylcholine (1-18:1, 2-16:1) [endoplasmic reticulum membrane]. phosphatidyl-N,N-dimethylethanolamine methyltransferase (1-18:1, 2-16:1), ER membrane (No1), encoded by OPI3.
- H2O [endoplasmic reticulum membrane] + phosphatidylcholine (1-18:1, 2-16:1) [endoplasmic reticulum membrane] + 2.61684e-07 prot_Q04958 [cytoplasm] => H+ [endoplasmic reticulum membrane] + palmitoleate [endoplasmic reticulum membrane] + 1-acylglycerophosphocholine (18:1) [endoplasmic reticulum membrane]. PC phospholipase B (1-18:1, 2-16:1), ER membrane (No1), encoded by NTE1.
- H2O [endoplasmic reticulum membrane] + 1-acylglycerophosphocholine (18:1) [endoplasmic reticulum membrane] + 2.61684e-07 prot_Q04958 [cytoplasm] => H+ [endoplasmic reticulum membrane] + oleate [endoplasmic reticulum membrane] + sn-glycero-3-phosphocholine [endoplasmic reticulum membrane]. LPC phospholipase B (18:1), ER membrane (No1), encoded by NTE1.
- S-adenosyl-L-methionine [endoplasmic reticulum membrane] + phosphatidyl-N-methylethanolamine (1-16:0, 2-18:1) [endoplasmic reticulum membrane] + 9.7012e-06 prot_P05375 [cytoplasm] => H+ [endoplasmic reticulum membrane] + S-adenosyl-L-homocysteine [endoplasmic reticulum membrane] + phosphatidyl-N,N-dimethylethanolamine (1-16:0, 2-18:1) [endoplasmic reticulum membrane]. phosphatidyl-N-methylethanolamine methyltransferase (1-16:0, 2-18:1), ER membrane (No1), encoded by OPI3.
- S-adenosyl-L-methionine [endoplasmic reticulum membrane] + phosphatidyl-N,N-dimethylethanolamine (1-16:0, 2-18:1) [endoplasmic reticulum membrane] + 9.7012e-06 prot_P05375 [cytoplasm] => H+ [endoplasmic reticulum membrane] + S-adenosyl-L-homocysteine [endoplasmic reticulum membrane] + phosphatidylcholine (1-16:0, 2-18:1) [endoplasmic reticulum membrane]. phosphatidyl-N,N-dimethylethanolamine methyltransferase (1-16:0, 2-18:1), ER membrane (No1), encoded by OPI3.
- H2O [endoplasmic reticulum membrane] + phosphatidylcholine (1-16:0, 2-18:1) [endoplasmic reticulum membrane] + 2.61684e-07 prot_Q04958 [cytoplasm] => H+ [endoplasmic reticulum membrane] + oleate [endoplasmic reticulum membrane] + 1-acylglycerophosphocholine (16:0) [endoplasmic reticulum membrane]. PC phospholipase B (1-16:0, 2-18:1), ER membrane (No1), encoded by NTE1.
- S-adenosyl-L-methionine [endoplasmic reticulum membrane] + phosphatidyl-N-methylethanolamine (1-16:1, 2-18:1) [endoplasmic reticulum membrane] + 9.7012e-06 prot_P05375 [cytoplasm] => H+ [endoplasmic reticulum membrane] + S-adenosyl-L-homocysteine [endoplasmic reticulum membrane] + phosphatidyl-N,N-dimethylethanolamine (1-16:1, 2-18:1) [endoplasmic reticulum membrane]. phosphatidyl-N-methylethanolamine methyltransferase (1-16:1, 2-18:1), ER membrane (No1), encoded by OPI3.
- S-adenosyl-L-methionine [endoplasmic reticulum membrane] + phosphatidyl-N,N-dimethylethanolamine (1-16:1, 2-18:1) [endoplasmic reticulum membrane] + 9.7012e-06 prot_P05375 [cytoplasm] => H+ [endoplasmic reticulum membrane] + S-adenosyl-L-homocysteine [endoplasmic reticulum membrane] + phosphatidylcholine (1-16:1, 2-18:1) [endoplasmic reticulum membrane]. phosphatidyl-N,N-dimethylethanolamine methyltransferase (1-16:1, 2-18:1), ER membrane (No1), encoded by OPI3.
- H2O [endoplasmic reticulum membrane] + phosphatidylcholine (1-16:1, 2-18:1) [endoplasmic reticulum membrane] + 2.61684e-07 prot_Q04958 [cytoplasm] => H+ [endoplasmic reticulum membrane] + oleate [endoplasmic reticulum membrane] + 1-acylglycerophosphocholine (16:1) [endoplasmic reticulum membrane]. PC phospholipase B (1-16:1, 2-18:1), ER membrane (No1), encoded by NTE1.
- S-adenosyl-L-methionine [endoplasmic reticulum membrane] + phosphatidyl-N-methylethanolamine (1-18:0, 2-18:1) [endoplasmic reticulum membrane] + 9.7012e-06 prot_P05375 [cytoplasm] => H+ [endoplasmic reticulum membrane] + S-adenosyl-L-homocysteine [endoplasmic reticulum membrane] + phosphatidyl-N,N-dimethylethanolamine (1-18:0, 2-18:1) [endoplasmic reticulum membrane]. phosphatidyl-N-methylethanolamine methyltransferase (1-18:0, 2-18:1), ER membrane (No1), encoded by OPI3.
- S-adenosyl-L-methionine [endoplasmic reticulum membrane] + phosphatidyl-N,N-dimethylethanolamine (1-18:0, 2-18:1) [endoplasmic reticulum membrane] + 9.7012e-06 prot_P05375 [cytoplasm] => H+ [endoplasmic reticulum membrane] + S-adenosyl-L-homocysteine [endoplasmic reticulum membrane] + phosphatidylcholine (1-18:0, 2-18:1) [endoplasmic reticulum membrane]. phosphatidyl-N,N-dimethylethanolamine methyltransferase (1-18:0, 2-18:1), ER membrane (No1), encoded by OPI3.
- H2O [endoplasmic reticulum membrane] + phosphatidylcholine (1-18:0, 2-18:1) [endoplasmic reticulum membrane] + 2.61684e-07 prot_Q04958 [cytoplasm] => H+ [endoplasmic reticulum membrane] + oleate [endoplasmic reticulum membrane] + 1-acylglycerophosphocholine (18:0) [endoplasmic reticulum membrane]. PC phospholipase B (1-18:0, 2-18:1), ER membrane (No1), encoded by NTE1.
- S-adenosyl-L-methionine [endoplasmic reticulum membrane] + phosphatidyl-N-methylethanolamine (1-18:1, 2-18:1) [endoplasmic reticulum membrane] + 9.7012e-06 prot_P05375 [cytoplasm] => H+ [endoplasmic reticulum membrane] + S-adenosyl-L-homocysteine [endoplasmic reticulum membrane] + phosphatidyl-N,N-dimethylethanolamine (1-18:1, 2-18:1) [endoplasmic reticulum membrane]. phosphatidyl-N-methylethanolamine methyltransferase (1-18:1, 2-18:1), ER membrane (No1), encoded by OPI3.
- S-adenosyl-L-methionine [endoplasmic reticulum membrane] + phosphatidyl-N,N-dimethylethanolamine (1-18:1, 2-18:1) [endoplasmic reticulum membrane] + 9.7012e-06 prot_P05375 [cytoplasm] => H+ [endoplasmic reticulum membrane] + S-adenosyl-L-homocysteine [endoplasmic reticulum membrane] + phosphatidylcholine (1-18:1, 2-18:1) [endoplasmic reticulum membrane]. phosphatidyl-N,N-dimethylethanolamine methyltransferase (1-18:1, 2-18:1), ER membrane (No1), encoded by OPI3.
- H2O [endoplasmic reticulum membrane] + phosphatidylcholine (1-18:1, 2-18:1) [endoplasmic reticulum membrane] + 2.61684e-07 prot_Q04958 [cytoplasm] => H+ [endoplasmic reticulum membrane] + oleate [endoplasmic reticulum membrane] + 1-acylglycerophosphocholine (18:1) [endoplasmic reticulum membrane]. PC phospholipase B (1-18:1, 2-18:1), ER membrane (No1), encoded by NTE1.
- phosphatidylcholine (1-16:0, 2-16:1) [cell envelope] + H2O [cell envelope] + 2.61684e-07 prot_P39105 [cytoplasm] => H+ [cell envelope] + 1-acylglycerophosphocholine (16:0) [cell envelope] + palmitoleate [cell envelope]. PC phospholipase B (1-16:0, 2-16:1), cell envelope (No1), encoded by PLB1.
- H2O [cell envelope] + 1-acylglycerophosphocholine (16:0) [cell envelope] + 2.61684e-07 prot_P39105 [cytoplasm] => H+ [cell envelope] + sn-glycero-3-phosphocholine [cell envelope] + palmitate [cell envelope]. LPC phospholipase B (16:0), cell envelope (No1), encoded by PLB1.
- H2O [cell envelope] + phosphatidylcholine (1-16:1, 2-16:1) [cell envelope] + 2.61684e-07 prot_P39105 [cytoplasm] => H+ [cell envelope] + palmitoleate [cell envelope] + 1-acylglycerophosphocholine (16:1) [cell envelope]. PC phospholipase B (1-16:1, 2-16:1), cell envelope (No1), encoded by PLB1.
- H2O [cell envelope] + 1-acylglycerophosphocholine (16:1) [cell envelope] + 2.61684e-07 prot_P39105 [cytoplasm] => H+ [cell envelope] + sn-glycero-3-phosphocholine [cell envelope] + palmitoleate [cell envelope]. LPC phospholipase B (16:1), cell envelope (No1), encoded by PLB1.
- H2O [cell envelope] + phosphatidylcholine (1-18:0, 2-16:1) [cell envelope] + 2.61684e-07 prot_P39105 [cytoplasm] => H+ [cell envelope] + palmitoleate [cell envelope] + 1-acylglycerophosphocholine (18:0) [cell envelope]. PC phospholipase B (1-18:0, 2-16:1), cell envelope (No1), encoded by PLB1.
- H2O [cell envelope] + 1-acylglycerophosphocholine (18:0) [cell envelope] + 2.61684e-07 prot_P39105 [cytoplasm] => H+ [cell envelope] + sn-glycero-3-phosphocholine [cell envelope] + stearate [cell envelope]. LPC phospholipase B (18:0), cell envelope (No1), encoded by PLB1.
- H2O [cell envelope] + phosphatidylcholine (1-18:1, 2-16:1) [cell envelope] + 2.61684e-07 prot_P39105 [cytoplasm] => H+ [cell envelope] + palmitoleate [cell envelope] + 1-acylglycerophosphocholine (18:1) [cell envelope]. PC phospholipase B (1-18:1, 2-16:1), cell envelope (No1), encoded by PLB1.
- H2O [cell envelope] + 1-acylglycerophosphocholine (18:1) [cell envelope] + 2.61684e-07 prot_P39105 [cytoplasm] => H+ [cell envelope] + sn-glycero-3-phosphocholine [cell envelope] + oleate [cell envelope]. LPC phospholipase B (18:1), cell envelope (No1), encoded by PLB1.
- H2O [cell envelope] + phosphatidylcholine (1-16:0, 2-18:1) [cell envelope] + 2.61684e-07 prot_P39105 [cytoplasm] => H+ [cell envelope] + 1-acylglycerophosphocholine (16:0) [cell envelope] + oleate [cell envelope]. PC phospholipase B (1-16:0, 2-18:1), cell envelope (No1), encoded by PLB1.
- H2O [cell envelope] + phosphatidylcholine (1-16:1, 2-18:1) [cell envelope] + 2.61684e-07 prot_P39105 [cytoplasm] => H+ [cell envelope] + 1-acylglycerophosphocholine (16:1) [cell envelope] + oleate [cell envelope]. PC phospholipase B (1-16:1, 2-18:1), cell envelope (No1), encoded by PLB1.
- H2O [cell envelope] + phosphatidylcholine (1-18:0, 2-18:1) [cell envelope] + 2.61684e-07 prot_P39105 [cytoplasm] => H+ [cell envelope] + 1-acylglycerophosphocholine (18:0) [cell envelope] + oleate [cell envelope]. PC phospholipase B (1-18:0, 2-18:1), cell envelope (No1), encoded by PLB1.
- H2O [cell envelope] + phosphatidylcholine (1-18:1, 2-18:1) [cell envelope] + 2.61684e-07 prot_P39105 [cytoplasm] => H+ [cell envelope] + 1-acylglycerophosphocholine (18:1) [cell envelope] + oleate [cell envelope]. PC phospholipase B (1-18:1, 2-18:1), cell envelope (No1), encoded by PLB1.
- H2O + phosphatidylethanolamine (1-16:0, 2-16:1) => pmet_r_3046 in the cell envelope. PE phospholipase B (1-16:0, 2-16:1), cell envelope (arm), encoded by PLB2 or PLB1.
- H2O + phosphatidylethanolamine (1-16:1, 2-16:1) => pmet_r_3047 in the cell envelope. PE phospholipase B (1-16:1, 2-16:1), cell envelope (arm), encoded by PLB2 or PLB1.
- H2O + phosphatidylethanolamine (1-18:0, 2-16:1) => pmet_r_3048 in the cell envelope. PE phospholipase B (1-18:0, 2-16:1), cell envelope (arm), encoded by PLB2 or PLB1.
- H2O + phosphatidylethanolamine (1-18:1, 2-16:1) => pmet_r_3049 in the cell envelope. PE phospholipase B (1-18:1, 2-16:1), cell envelope (arm), encoded by PLB2 or PLB1.
- H2O + phosphatidylethanolamine (1-16:0, 2-18:1) => pmet_r_3050 in the cell envelope. PE phospholipase B (1-16:0, 2-18:1), cell envelope (arm), encoded by PLB2 or PLB1.
- H2O + phosphatidylethanolamine (1-16:1, 2-18:1) => pmet_r_3051 in the cell envelope. PE phospholipase B (1-16:1, 2-18:1), cell envelope (arm), encoded by PLB2 or PLB1.
- H2O + phosphatidylethanolamine (1-18:0, 2-18:1) => pmet_r_3052 in the cell envelope. PE phospholipase B (1-18:0, 2-18:1), cell envelope (arm), encoded by PLB2 or PLB1.
- H2O + phosphatidylethanolamine (1-18:1, 2-18:1) => pmet_r_3053 in the cell envelope. PE phospholipase B (1-18:1, 2-18:1), cell envelope (arm), encoded by PLB2 or PLB1.
- H2O + 1-acylglycerophosphoethanolamine (16:0) => pmet_r_3054 in the cell envelope. LPE phospholipase B (16:0), cell envelope (arm), encoded by PLB2 or PLB1.
- H2O + 1-acylglycerophosphoethanolamine (16:1) => pmet_r_3055 in the cell envelope. LPE phospholipase B (16:1), cell envelope (arm), encoded by PLB2 or PLB1.
- H2O + 1-acylglycerophosphoethanolamine (18:0) => pmet_r_3056 in the cell envelope. LPE phospholipase B (18:0), cell envelope (arm), encoded by PLB2 or PLB1.
- H2O + 1-acylglycerophosphoethanolamine (18:1) => pmet_r_3057 in the cell envelope. LPE phospholipase B (18:1), cell envelope (arm), encoded by PLB2 or PLB1.
- H2O + phosphatidyl-L-serine (1-16:0, 2-16:1) => pmet_r_3058 in the cell envelope. PS phospholipase B (1-16:0, 2-16:1), cell envelope (arm), encoded by PLB2 or PLB3.
- H2O + phosphatidyl-L-serine (1-16:1, 2-16:1) => pmet_r_3059 in the cell envelope. PS phospholipase B (1-16:1, 2-16:1), cell envelope (arm), encoded by PLB2 or PLB3.
- H2O + phosphatidyl-L-serine (1-18:0, 2-16:1) => pmet_r_3060 in the cell envelope. PS phospholipase B (1-18:0, 2-16:1), cell envelope (arm), encoded by PLB2 or PLB3.
- H2O + phosphatidyl-L-serine (1-18:1, 2-16:1) => pmet_r_3061 in the cell envelope. PS phospholipase B (1-18:1, 2-16:1), cell envelope (arm), encoded by PLB2 or PLB3.
- H2O + phosphatidyl-L-serine (1-16:0, 2-18:1) => pmet_r_3062 in the cell envelope. PS phospholipase B (1-16:0, 2-18:1), cell envelope (arm), encoded by PLB2 or PLB3.
- H2O + phosphatidyl-L-serine (1-16:1, 2-18:1) => pmet_r_3063 in the cell envelope. PS phospholipase B (1-16:1, 2-18:1), cell envelope (arm), encoded by PLB2 or PLB3.
- H2O + phosphatidyl-L-serine (1-18:0, 2-18:1) => pmet_r_3064 in the cell envelope. PS phospholipase B (1-18:0, 2-18:1), cell envelope (arm), encoded by PLB2 or PLB3.
- H2O + phosphatidyl-L-serine (1-18:1, 2-18:1) => pmet_r_3065 in the cell envelope. PS phospholipase B (1-18:1, 2-18:1), cell envelope (arm), encoded by PLB2 or PLB3.
- H2O + 1-acylglycerophosphoserine (16:0) => pmet_r_3066 in the cell envelope. LPS phospholipase B (16:0), cell envelope (arm), encoded by PLB2 or PLB3.
- H2O + 1-acylglycerophosphoserine (16:1) => pmet_r_3067 in the cell envelope. LPS phospholipase B (16:1), cell envelope (arm), encoded by PLB2 or PLB3.
- H2O + 1-acylglycerophosphoserine (18:0) => pmet_r_3068 in the cell envelope. LPS phospholipase B (18:0), cell envelope (arm), encoded by PLB2 or PLB3.
- H2O + 1-acylglycerophosphoserine (18:1) => pmet_r_3069 in the cell envelope. LPS phospholipase B (18:1), cell envelope (arm), encoded by PLB2 or PLB3.
- 1-phosphatidyl-1D-myo-inositol (1-16:0, 2-16:1) [cell envelope] + H2O [cell envelope] + 2.61684e-07 prot_Q08108 [cytoplasm] => H+ [cell envelope] + palmitoleate [cell envelope] + 1-acylglycerophosphoinositol (16:0) [cell envelope]. PI phospholipase B (1-16:0, 2-16:1), cell envelope (No1), encoded by PLB3.
- H2O [cell envelope] + 1-acylglycerophosphoinositol (16:0) [cell envelope] + 2.61684e-07 prot_Q08108 [cytoplasm] => H+ [cell envelope] + palmitate [cell envelope] + 1-(sn-glycero-3-phospho)-1D-myo-inositol [cell envelope]. LPI phospholipase B (16:0), cell envelope (No1), encoded by PLB3.
- 1-phosphatidyl-1D-myo-inositol (1-16:1, 2-16:1) [cell envelope] + H2O [cell envelope] + 2.61684e-07 prot_Q08108 [cytoplasm] => H+ [cell envelope] + palmitoleate [cell envelope] + 1-acylglycerophosphoinositol (16:1) [cell envelope]. PI phospholipase B (1-16:1, 2-16:1), cell envelope (No1), encoded by PLB3.
- H2O [cell envelope] + 1-acylglycerophosphoinositol (16:1) [cell envelope] + 2.61684e-07 prot_Q08108 [cytoplasm] => H+ [cell envelope] + palmitoleate [cell envelope] + 1-(sn-glycero-3-phospho)-1D-myo-inositol [cell envelope]. LPI phospholipase B (16:1), cell envelope (No1), encoded by PLB3.
- 1-phosphatidyl-1D-myo-inositol (1-18:0, 2-16:1) [cell envelope] + H2O [cell envelope] + 2.61684e-07 prot_Q08108 [cytoplasm] => H+ [cell envelope] + palmitoleate [cell envelope] + 1-acylglycerophosphoinositol (18:0) [cell envelope]. PI phospholipase B (1-18:0, 2-16:1), cell envelope (No1), encoded by PLB3.
- H2O [cell envelope] + 1-acylglycerophosphoinositol (18:0) [cell envelope] + 2.61684e-07 prot_Q08108 [cytoplasm] => H+ [cell envelope] + stearate [cell envelope] + 1-(sn-glycero-3-phospho)-1D-myo-inositol [cell envelope]. LPI phospholipase B (18:0), cell envelope (No1), encoded by PLB3.
- 1-phosphatidyl-1D-myo-inositol (1-18:1, 2-16:1) [cell envelope] + H2O [cell envelope] + 2.61684e-07 prot_Q08108 [cytoplasm] => H+ [cell envelope] + palmitoleate [cell envelope] + 1-acylglycerophosphoinositol (18:1) [cell envelope]. PI phospholipase B (1-18:1, 2-16:1), cell envelope (No1), encoded by PLB3.
- H2O [cell envelope] + 1-acylglycerophosphoinositol (18:1) [cell envelope] + 2.61684e-07 prot_Q08108 [cytoplasm] => H+ [cell envelope] + oleate [cell envelope] + 1-(sn-glycero-3-phospho)-1D-myo-inositol [cell envelope]. LPI phospholipase B (18:1), cell envelope (No1), encoded by PLB3.
- 1-phosphatidyl-1D-myo-inositol (1-16:0, 2-18:1) [cell envelope] + H2O [cell envelope] + 2.61684e-07 prot_Q08108 [cytoplasm] => H+ [cell envelope] + oleate [cell envelope] + 1-acylglycerophosphoinositol (16:0) [cell envelope]. PI phospholipase B (1-16:0, 2-18:1), cell envelope (No1), encoded by PLB3.
- 1-phosphatidyl-1D-myo-inositol (1-16:1, 2-18:1) [cell envelope] + H2O [cell envelope] + 2.61684e-07 prot_Q08108 [cytoplasm] => H+ [cell envelope] + oleate [cell envelope] + 1-acylglycerophosphoinositol (16:1) [cell envelope]. PI phospholipase B (1-16:1, 2-18:1), cell envelope (No1), encoded by PLB3.
- 1-phosphatidyl-1D-myo-inositol (1-18:0, 2-18:1) [cell envelope] + H2O [cell envelope] + 2.61684e-07 prot_Q08108 [cytoplasm] => H+ [cell envelope] + oleate [cell envelope] + 1-acylglycerophosphoinositol (18:0) [cell envelope]. PI phospholipase B (1-18:0, 2-18:1), cell envelope (No1), encoded by PLB3.
- 1-phosphatidyl-1D-myo-inositol (1-18:1, 2-18:1) [cell envelope] + H2O [cell envelope] + 2.61684e-07 prot_Q08108 [cytoplasm] => H+ [cell envelope] + oleate [cell envelope] + 1-acylglycerophosphoinositol (18:1) [cell envelope]. PI phospholipase B (1-18:1, 2-18:1), cell envelope (No1), encoded by PLB3.
- phosphatidylcholine (1-16:0, 2-16:1) [cell envelope] + H2O [cell envelope] + 0.000298686 prot_P36126 [cytoplasm] => choline [cell envelope] + H+ [cell envelope] + phosphatidate (1-16:0, 2-16:1) [cell envelope]. PC phospholipase D (1-16:0, 2-16:1), cell envelope (No1), encoded by SPO14.
- H2O [cell envelope] + phosphatidylcholine (1-16:1, 2-16:1) [cell envelope] + 0.000298686 prot_P36126 [cytoplasm] => choline [cell envelope] + H+ [cell envelope] + phosphatidate (1-16:1, 2-16:1) [cell envelope]. PC phospholipase D (1-16:1, 2-16:1), cell envelope (No1), encoded by SPO14.
- H2O [cell envelope] + phosphatidylcholine (1-18:0, 2-16:1) [cell envelope] + 0.000298686 prot_P36126 [cytoplasm] => choline [cell envelope] + H+ [cell envelope] + phosphatidate (1-18:0, 2-16:1) [cell envelope]. PC phospholipase D (1-18:0, 2-16:1), cell envelope (No1), encoded by SPO14.
- H2O [cell envelope] + phosphatidylcholine (1-18:1, 2-16:1) [cell envelope] + 0.000298686 prot_P36126 [cytoplasm] => choline [cell envelope] + H+ [cell envelope] + phosphatidate (1-18:1, 2-16:1) [cell envelope]. PC phospholipase D (1-18:1, 2-16:1), cell envelope (No1), encoded by SPO14.
- H2O [cell envelope] + phosphatidylcholine (1-16:0, 2-18:1) [cell envelope] + 0.000298686 prot_P36126 [cytoplasm] => choline [cell envelope] + H+ [cell envelope] + phosphatidate (1-16:0, 2-18:1) [cell envelope]. PC phospholipase D (1-16:0, 2-18:1), cell envelope (No1), encoded by SPO14.
- H2O [cell envelope] + phosphatidylcholine (1-16:1, 2-18:1) [cell envelope] + 0.000298686 prot_P36126 [cytoplasm] => choline [cell envelope] + H+ [cell envelope] + phosphatidate (1-16:1, 2-18:1) [cell envelope]. PC phospholipase D (1-16:1, 2-18:1), cell envelope (No1), encoded by SPO14.
- H2O [cell envelope] + phosphatidylcholine (1-18:0, 2-18:1) [cell envelope] + 0.000298686 prot_P36126 [cytoplasm] => choline [cell envelope] + H+ [cell envelope] + phosphatidate (1-18:0, 2-18:1) [cell envelope]. PC phospholipase D (1-18:0, 2-18:1), cell envelope (No1), encoded by SPO14.
- H2O [cell envelope] + phosphatidylcholine (1-18:1, 2-18:1) [cell envelope] + 0.000298686 prot_P36126 [cytoplasm] => choline [cell envelope] + H+ [cell envelope] + phosphatidate (1-18:1, 2-18:1) [cell envelope]. PC phospholipase D (1-18:1, 2-18:1), cell envelope (No1), encoded by SPO14.
- H2O [vacuolar membrane] + 1,2-diacylglycerol 3-diphosphate (1-16:0, 2-16:1) [vacuolar membrane] + 2.87346e-06 prot_Q05521 [cytoplasm] => phosphatidate (1-16:0, 2-16:1) [vacuolar membrane] + phosphate [vacuolar membrane] + H+ [vacuolar membrane]. DGPP phosphatase (1-16:0, 2-16:1), vacuolar membrane (No1), encoded by DPP1.
- phosphatidate (1-16:0, 2-16:1) [vacuolar membrane] + H2O [vacuolar membrane] + 2.87346e-06 prot_Q05521 [cytoplasm] => phosphate [vacuolar membrane] + diglyceride (1-16:0, 2-16:1) [vacuolar membrane]. PA phosphatase (1-16:0, 2-16:1), vacuolar membrane (No1), encoded by DPP1.
- H2O [vacuolar membrane] + 1,2-diacylglycerol 3-diphosphate (1-16:1, 2-16:1) [vacuolar membrane] + 2.87346e-06 prot_Q05521 [cytoplasm] => phosphate [vacuolar membrane] + phosphatidate (1-16:1, 2-16:1) [vacuolar membrane] + H+ [vacuolar membrane]. DGPP phosphatase (1-16:1, 2-16:1), vacuolar membrane (No1), encoded by DPP1.
- H2O [vacuolar membrane] + phosphatidate (1-16:1, 2-16:1) [vacuolar membrane] + 2.87346e-06 prot_Q05521 [cytoplasm] => phosphate [vacuolar membrane] + diglyceride (1-16:1, 2-16:1) [vacuolar membrane]. PA phosphatase (1-16:1, 2-16:1), vacuolar membrane (No1), encoded by DPP1.
- H2O [vacuolar membrane] + 1,2-diacylglycerol 3-diphosphate (1-18:0, 2-16:1) [vacuolar membrane] + 2.87346e-06 prot_Q05521 [cytoplasm] => phosphate [vacuolar membrane] + phosphatidate (1-18:0, 2-16:1) [vacuolar membrane] + H+ [vacuolar membrane]. DGPP phosphatase (1-18:0, 2-16:1), vacuolar membrane (No1), encoded by DPP1.
- H2O [vacuolar membrane] + phosphatidate (1-18:0, 2-16:1) [vacuolar membrane] + 2.87346e-06 prot_Q05521 [cytoplasm] => phosphate [vacuolar membrane] + diglyceride (1-18:0, 2-16:1) [vacuolar membrane]. PA phosphatase (1-18:0, 2-16:1), vacuolar membrane (No1), encoded by DPP1.
- H2O [vacuolar membrane] + 1,2-diacylglycerol 3-diphosphate (1-18:1, 2-16:1) [vacuolar membrane] + 2.87346e-06 prot_Q05521 [cytoplasm] => phosphate [vacuolar membrane] + phosphatidate (1-18:1, 2-16:1) [vacuolar membrane] + H+ [vacuolar membrane]. DGPP phosphatase (1-18:1, 2-16:1), vacuolar membrane (No1), encoded by DPP1.
- H2O [vacuolar membrane] + phosphatidate (1-18:1, 2-16:1) [vacuolar membrane] + 2.87346e-06 prot_Q05521 [cytoplasm] => phosphate [vacuolar membrane] + diglyceride (1-18:1, 2-16:1) [vacuolar membrane]. PA phosphatase (1-18:1, 2-16:1), vacuolar membrane (No1), encoded by DPP1.
- H2O [vacuolar membrane] + 1,2-diacylglycerol 3-diphosphate (1-16:0, 2-18:1) [vacuolar membrane] + 2.87346e-06 prot_Q05521 [cytoplasm] => phosphate [vacuolar membrane] + phosphatidate (1-16:0, 2-18:1) [vacuolar membrane] + H+ [vacuolar membrane]. DGPP phosphatase (1-16:0, 2-18:1), vacuolar membrane (No1), encoded by DPP1.
- H2O [vacuolar membrane] + phosphatidate (1-16:0, 2-18:1) [vacuolar membrane] + 2.87346e-06 prot_Q05521 [cytoplasm] => phosphate [vacuolar membrane] + diglyceride (1-16:0, 2-18:1) [vacuolar membrane]. PA phosphatase (1-16:0, 2-18:1), vacuolar membrane (No1), encoded by DPP1.
- H2O [vacuolar membrane] + 1,2-diacylglycerol 3-diphosphate (1-16:1, 2-18:1) [vacuolar membrane] + 2.87346e-06 prot_Q05521 [cytoplasm] => phosphate [vacuolar membrane] + phosphatidate (1-16:1, 2-18:1) [vacuolar membrane] + H+ [vacuolar membrane]. DGPP phosphatase (1-16:1, 2-18:1), vacuolar membrane (No1), encoded by DPP1.
- H2O [vacuolar membrane] + phosphatidate (1-16:1, 2-18:1) [vacuolar membrane] + 2.87346e-06 prot_Q05521 [cytoplasm] => phosphate [vacuolar membrane] + diglyceride (1-16:1, 2-18:1) [vacuolar membrane]. PA phosphatase (1-16:1, 2-18:1), vacuolar membrane (No1), encoded by DPP1.
- H2O [vacuolar membrane] + 1,2-diacylglycerol 3-diphosphate (1-18:0, 2-18:1) [vacuolar membrane] + 2.87346e-06 prot_Q05521 [cytoplasm] => phosphate [vacuolar membrane] + phosphatidate (1-18:0, 2-18:1) [vacuolar membrane] + H+ [vacuolar membrane]. DGPP phosphatase (1-18:0, 2-18:1), vacuolar membrane (No1), encoded by DPP1.
- H2O [vacuolar membrane] + phosphatidate (1-18:0, 2-18:1) [vacuolar membrane] + 2.87346e-06 prot_Q05521 [cytoplasm] => phosphate [vacuolar membrane] + diglyceride (1-18:0, 2-18:1) [vacuolar membrane]. PA phosphatase (1-18:0, 2-18:1), vacuolar membrane (No1), encoded by DPP1.
- H2O [vacuolar membrane] + 1,2-diacylglycerol 3-diphosphate (1-18:1, 2-18:1) [vacuolar membrane] + 2.87346e-06 prot_Q05521 [cytoplasm] => phosphate [vacuolar membrane] + phosphatidate (1-18:1, 2-18:1) [vacuolar membrane] + H+ [vacuolar membrane]. DGPP phosphatase (1-18:1, 2-18:1), vacuolar membrane (No1), encoded by DPP1.
- H2O [vacuolar membrane] + phosphatidate (1-18:1, 2-18:1) [vacuolar membrane] + 2.87346e-06 prot_Q05521 [cytoplasm] => phosphate [vacuolar membrane] + diglyceride (1-18:1, 2-18:1) [vacuolar membrane]. PA phosphatase (1-18:1, 2-18:1), vacuolar membrane (No1), encoded by DPP1.
- H2O [vacuolar membrane] + 1-acyl-sn-glycerol 3-phosphate (16:0) [vacuolar membrane] + 2.87346e-06 prot_Q05521 [cytoplasm] => phosphate [vacuolar membrane] + 1-monoglyceride (16:0) [vacuolar membrane]. lysoPA phosphatase (16:0), vacuolar membrane (No1), encoded by DPP1.

Subsystem: Glycerophospholipid metabolism